A KEGG organism pathway
Organism: Clostridium perfringens 13 (Prokaryotes > Bacteria > Clostridia > Clostridium)
Derived from the reference map by orthology, which does not show that the pathway is active here.

Reaction sequence 1
1) Pantothenate => D-4'-Phosphopantothenate. ATP + Pantothenate <=> ADP + D-4'-Phosphopantothenate (R03018, EC 2.7.1.33). Catalysed by type III pantothenate kinase: CPE2468.
2) D-4'-Phosphopantothenate => (R)-4'-Phosphopantothenoyl-L-cysteine. CTP + D-4'-Phosphopantothenate + L-Cysteine <=> CMP + Diphosphate + (R)-4'-Phosphopantothenoyl-L-cysteine (R04231, EC 6.3.2.5). Catalysed by phosphopantothenoylcysteine decarboxylase / phosphopantothenate---cysteine ligase: CPE1746.
3) (R)-4'-Phosphopantothenoyl-L-cysteine => Pantetheine 4'-phosphate. (R)-4'-Phosphopantothenoyl-L-cysteine <=> Pantetheine 4'-phosphate + CO2 (R03269, EC 4.1.1.36). Catalysed by phosphopantothenoylcysteine decarboxylase / phosphopantothenate---cysteine ligase: CPE1746.
4) Pantetheine 4'-phosphate <=> Dephospho-CoA. ATP + Pantetheine 4'-phosphate <=> Diphosphate + Dephospho-CoA (R03035, EC 2.7.7.3). Catalysed by pantetheine-phosphate adenylyltransferase: CPE1729.
5) Dephospho-CoA => CoA. ATP + Dephospho-CoA <=> ADP + CoA (R00130, EC 2.7.1.24). Catalysed by dephospho-CoA kinase: CPE1993.

Further reactions
  2-Dehydropantoate <=> (R)-Pantoate. (R)-Pantoate + NADP+ <=> 2-Dehydropantoate + NADPH + H+ (R02472, EC 1.1.1.169). Catalysed by 2-dehydropantoate 2-reductase: CPE0786.
  L-Valine <=> 3-Methyl-2-oxobutanoic acid. L-Valine + 2-Oxoglutarate <=> 3-Methyl-2-oxobutanoic acid + L-Glutamate (R01214, EC 2.6.1.42). Catalysed by branched-chain amino acid aminotransferase: CPE1520.
  3-Aminopropanal => beta-Alanine. 3-Aminopropanal + NAD+ + H2O <=> beta-Alanine + NADH + H+ (R00904, EC 1.2.1.3). Catalysed by aldehyde dehydrogenase (NAD+): CPE2310.
  CoA + Apo-[acyl-carrier protein] => Acyl-carrier protein + Adenosine 3',5'-bisphosphate. CoA + Apo-[acyl-carrier protein] <=> Adenosine 3',5'-bisphosphate + Acyl-carrier protein (R01625, EC 2.7.8.7). Catalysed by holo-[acyl-carrier protein] synthase: CPE0291.
  Pantetheine => Pantetheine 4'-phosphate. ATP + Pantetheine <=> ADP + Pantetheine 4'-phosphate (R02971, EC 2.7.1.33). Catalysed by type III pantothenate kinase: CPE2468.
  N-((R)-Pantothenoyl)-L-cysteine => (R)-4'-Phosphopantothenoyl-L-cysteine. ATP + N-((R)-Pantothenoyl)-L-cysteine <=> ADP + (R)-4'-Phosphopantothenoyl-L-cysteine (R04391, EC 2.7.1.33). Catalysed by type III pantothenate kinase: CPE2468.

Compounds on the reference map, across all species
CoA; Pyruvate; L-Aspartate; Adenosine 3',5'-bisphosphate; L-Cysteine; beta-Alanine; Uracil; 3-Methyl-2-oxobutanoic acid; L-Valine; Acyl-carrier protein; 5,6-Dihydrouracil; (R)-Pantoate; Spermine; Pantetheine; Pantothenate; Dephospho-CoA; 2-Dehydropantoate; (R)-4-Dehydropantoate; (R)-3,3-Dimethylmalate; Pantetheine 4'-phosphate; 3-Ureidopropionate; D-4'-Phosphopantothenate; Apo-[acyl-carrier protein]; N-((R)-Pantothenoyl)-L-cysteine; (R)-2,3-Dihydroxy-3-methylbutanoate; (R)-4'-Phosphopantothenoyl-L-cysteine; 3-Aminopropanal; Pantothenol; (S)-2-Acetolactate; (R)-4-Phosphopantoate

The pathway described above: Pantothenate and CoA biosynthesis - Clostridium perfringens 13
KEGG pathway cpe00770
Class: Metabolism > Metabolism of cofactors and vitamins

Modules complete in this genome
  Coenzyme A biosynthesis, pantothenate => CoA (M00120)

Related pathways
  Glycolysis / Gluconeogenesis; Pyrimidine metabolism; Alanine, aspartate and glutamate metabolism; Cysteine and methionine metabolism; Arginine and proline metabolism; beta-Alanine metabolism; Propanoate metabolism
